Glycine, serine and threonine metabolism in Rhodoferax saidenbachensis
Subsystem of KBase model GCF_001955715.1, a genome-scale metabolic model of Rhodoferax saidenbachensis. It holds 21 reactions and 26 genes.
The model file names no subsystems; reactions are grouped by the subsystem or pathway that their identifiers have in BiGG, VMH, KEGG or MetaCyc, so a group may be only a fragment of its pathway.

1. ATP:L-aspartate 4-phosphotransferase, EC 2.7.2.4
   ATP + L-Aspartate <=> ADP + 4-Phospho-L-aspartate  (cytosol)
   Genes: RS694_RS12200

2. L-Aspartate-4-semialdehyde:NADP+ oxidoreductase (phosphorylating), EC 1.2.1.11
   NADPH + H+ + 4-Phospho-L-aspartate => NADP + Phosphate + L-Aspartate4-semialdehyde  (cytosol)
   Genes: RS694_RS06325

3. L-Homoserine:NAD+ oxidoreductase, EC 1.1.1.3
   NAD + L-Homoserine <=> NADH + H+ + L-Aspartate4-semialdehyde  (cytosol)
   Genes: RS694_RS08660

4. L-Homoserine:NADP+ oxidoreductase, EC 1.1.1.3
   NADP + L-Homoserine <=> NADPH + H+ + L-Aspartate4-semialdehyde  (cytosol)
   Genes: RS694_RS08660

5. ATP:(R)-glycerate 3-phosphotransferase, EC 2.7.1.31
   ATP + Glycerate <=> ADP + H+ + 3-Phosphoglycerate  (cytosol)
   Genes: RS694_RS04820

6. 3-Phospho-D-glycerate:NAD+ 2-oxidoreductase, EC 1.1.1.95
   NAD + 3-Phosphoglycerate <=> NADH + H+ + 3-Phosphonooxypyruvate  (cytosol)
   Genes: RS694_RS08185 and RS694_RS03330

7. 3-Phosphoserine:2-oxoglutarate aminotransferase, EC 2.6.1.52
   2-Oxoglutarate + phosphoserine <=> L-Glutamate + 3-Phosphonooxypyruvate  (cytosol)
   Genes: RS694_RS06695

8. D-Glycerate:NADP+ 2-oxidoreductase, EC 1.1.1.79, 1.1.1.81
   NADP + Glycerate <=> NADPH + H+ + Hydroxypyruvate  (cytosol)
   Genes: RS694_RS08310

9. D-Glycerate:NAD+ 2-oxidoreductase, EC 1.1.1.26, 1.1.1.29, 1.1.1.81
   NAD + Glycerate <=> NADH + H+ + Hydroxypyruvate  (cytosol)
   Genes: RS694_RS08310

10. ATP:L-homoserine O-phosphotransferase, EC 2.7.1.39
   ATP + L-Homoserine <=> ADP + H+ + O-Phospho-L-homoserine  (cytosol)
   Genes: RS694_RS06550

11. O-phospho-L-homoserine phosphate-lyase (adding water;L-threonine-forming), EC 4.2.3.1, 4.2.99.2
   H2O + O-Phospho-L-homoserine => Phosphate + L-Threonine  (cytosol)
   Genes: RS694_RS08665

12. L-threonine ammonia-lyase (2-oxobutanoate-forming), EC 4.3.1.19
   L-Threonine => NH3 + 2-Oxobutyrate  (cytosol)
   Genes: RS694_RS04045

13. L-threonine acetaldehyde-lyase (glycine-forming), EC 4.1.2.5
   L-Threonine <=> Glycine + Acetaldehyde  (cytosol)
   Genes: RS694_RS02360 and RS694_RS06990

14. 5,10-Methylenetetrahydrofolate:glycine hydroxymethyltransferase, EC 2.1.2.1
   H2O + Glycine + 5-10-Methylenetetrahydrofolate <=> L-Serine + Tetrahydrofolate  (cytosol)
   Genes: RS694_RS12265

15. L-serine ammonia-lyase, EC 4.2.1.13, 4.3.1.17, 4.3.1.19
   L-Serine => NH3 + Pyruvate  (cytosol)
   Genes: RS694_RS06985

16. L-serine hydro-lyase [adding 1-C-(indol-3-yl)glycerol 3-phosphate; L-tryptophan and glyceraldehyde-3-phosphate-forming], EC 4.2.1.20
   L-Serine + Indoleglycerol phosphate => H2O + L-Tryptophan + Glyceraldehyde3-phosphate  (cytosol)
   Genes: RS694_RS06300 and RS694_RS06305

17. S-aminomethyldihydrolipoylprotein:(6S)-tetrahydrofolate aminomethyltransferase (ammonia-forming), EC 2.1.2.10
   Tetrahydrofolate + S-Aminomethyldihydrolipoylprotein => NH3 + 5-10-Methylenetetrahydrofolate + Dihydrolipolprotein  (cytosol)
   Genes: RS694_RS07010 and RS694_RS07005

18. dihydrolipoylprotein:NAD+ oxidoreductase, EC 1.8.1.4
   NAD + Dihydrolipolprotein <=> NADH + H+ + Lipoylprotein  (cytosol)
   Genes: (RS694_RS07000 and RS694_RS07005) or RS694_RS07005

19. glycine:lipoylprotein oxidoreductase (decarboxylating and acceptor-aminomethylating), EC 1.4.4.2
   Glycine + H+ + Lipoylprotein => CO2 + S-Aminomethyldihydrolipoylprotein  (cytosol)
   Genes: RS694_RS07000

20. O-phospho-L-serine phosphohydrolase, EC 3.1.3.3
   H2O + phosphoserine => Phosphate + L-Serine  (cytosol)
   Genes: RS694_RS13100 and RS694_RS09360

21. choline dehydrogenase, EC 1.1.1.1
   NAD + Choline <=> NADH + H+ + Betaine aldehyde  (cytosol)
   Genes: RS694_RS05455 and RS694_RS18700 and RS694_RS00235 and RS694_RS01375